One subsystem of AGORA2 Klebsiella pneumoniae subsp pneumoniae KPNIH11, a genome-scale metabolic model of Klebsiella pneumoniae subsp pneumoniae KPNIH11, version 2.01: 8 reactions and 27 genes.
Reactions are grouped by the subsystem they have in other AGORA2 strains.

- 4-Aminobutanal + H2O + NAD+ → 4-Aminobutanoate + 2 H+ + NADH in the cytoplasm. Aminobutyraldehyde Dehydrogenase (EC 1.2.1.-, 1.2.1.19, 1.2.1.3), encoded by KPNIH11_RS11945 or WP_004152003.1 or WP_004150814.1 or WP_004151568.1 or WP_004151779.1 or WP_004151810.1 or KPNIH11_RS19065 or WP_004151035.1 or KPNIH11_RS21005 or WP_002901243.1 or WP_002915818.1 or KPNIH11_RS13600 or KPNIH11_RS13570 or WP_002920570.1 or WP_002913227.1 or KPNIH11_RS18430 or KPNIH11_RS16785. Rhea 19108; KEGG R02549; MetaNetX MNXR95191.
- 4-Aminobutanal + H2O + NADP+ ⇌ 4-Aminobutanoate + 2 H+ + NADPH in the cytoplasm. 4-Aminobutyraldehyde:nad[c]+ oxidoreductase (EC 1.2.1.3), encoded by WP_004151810.1 or WP_004151779.1 or KPNIH11_RS19065 or WP_004151035.1 or KPNIH11_RS11945 or WP_004152003.1 or WP_004150814.1 or WP_004151568.1 or WP_002901243.1 or WP_002915818.1 or KPNIH11_RS21005. MetaNetX MNXR14923.
- L-aspartate + H+ → beta-alanine + CO2 in the cytoplasm. Aspartate 1-Decarboxylase (EC 4.1.1.11, 4.1.1.15), encoded by 1094171.3.3688.peg. Rhea 19500; KEGG R00489; MetaNetX MNXR96077.
- Anserine + H2O ⇌ 3-Methylhistidine + beta-alanine in the cytoplasm. beta-Alanyl-N(pai)-methyl-L-histidine hydrolase, encoded by WP_004152060.1.
- beta-Alanopine + H2O + NAD+ ⇌ beta-alanine + H+ + NADH + Pyruvate in the cytoplasm. N-(D-1-carboxyethyl)-beta-alanine:NAD+ oxidoreductase(beta-alanine-forming), encoded by KPNIH11_RS22650 or WP_002894255.1 or KPNIH11_RS00320 or WP_002888320.1.
- H2O + N-Acetyl-beta-alanine ⇌ Acetate + beta-alanine in the cytoplasm. N-Acetyl-beta-alanine amidohydrolase, encoded by WP_002894747.1 or KPNIH11_RS25035.
- beta-Alanyl-CoA ⇌ H+ + Ammonium + acryloyl-CoA(4-) in the cytoplasm. beta-Alanyl-CoA cmmonia-lyase, encoded by WP_004146283.1 or KPNIH11_RS11145.
- beta-Aminopropion aldehyde + H2O + NAD+ → beta-alanine + 2 H+ + NADH in the cytoplasm. Beta-Aminopropion Aldehyde:NAD+ Oxidoreductase, encoded by WP_002901243.1 or WP_002915818.1 or KPNIH11_RS21005 or WP_004151779.1 or WP_004151810.1 or KPNIH11_RS19065 or WP_004151035.1 or KPNIH11_RS11945 or WP_004150814.1 or WP_004152003.1 or WP_004151568.1 or KPNIH11_RS16785. MetaNetX MNXR95891.

Subsystem: Beta-alanine metabolism